A KEGG organism pathway
Organism: Symbiobacterium thermophilum (Prokaryotes > Bacteria > Clostridia > Symbiobacterium) (part 1 of 2)
Genes are placed on KEGG's reference pathway by orthology. The organism may not use every step.

[Reaction sequence 1]
1. D-Fructose 6-phosphate + D-Glyceraldehyde 3-phosphate <=> D-Erythrose 4-phosphate + D-Xylulose 5-phosphate (R01067, EC 2.2.1.1). Catalysed by transketolase: STH2121, STH2310, STH2311.
2. D-Erythrose 4-phosphate + D-Fructose 6-phosphate <=> Sedoheptulose 7-phosphate + D-Glyceraldehyde 3-phosphate. Sedoheptulose 7-phosphate + D-Glyceraldehyde 3-phosphate <=> D-Erythrose 4-phosphate + D-Fructose 6-phosphate (R08575, EC 2.2.1.2). Catalysed by transaldolase: STH66.
3. Sedoheptulose 7-phosphate + D-Glyceraldehyde 3-phosphate <=> D-Ribose 5-phosphate + D-Xylulose 5-phosphate (R01641, EC 2.2.1.1). Catalysed by transketolase: STH2121, STH2310, STH2311.
4. D-Xylulose 5-phosphate <=> D-Ribulose 5-phosphate. D-Ribulose 5-phosphate <=> D-Xylulose 5-phosphate (R01529, EC 5.1.3.1). Catalysed by ribulose-phosphate 3-epimerase: STH1355, STH2338.
5. D-Ribulose 5-phosphate <=> D-Ribose 5-phosphate. D-Ribose 5-phosphate <=> D-Ribulose 5-phosphate (R01056, EC 5.3.1.6). Catalysed by ribose 5-phosphate isomerase B: STH2337, STH77.

[Reaction sequence 2]
1. Acetyl-CoA <=> Acetyl phosphate. Acetyl-CoA + Orthophosphate <=> CoA + Acetyl phosphate (R00230, EC 2.3.1.8). Catalysed by putative phosphotransacetylase: STH2526.
2. Acetyl phosphate <=> Acetate. ATP + Acetate <=> ADP + Acetyl phosphate (R00315, EC 2.7.2.1). Catalysed by acetate kinase: STH2585.

[Reaction sequence 3 (genes listed for only part of it)]
1. Acetyl-CoA <=> Pyruvate. 2 Reduced ferredoxin + Acetyl-CoA + CO2 + 2 H+ <=> 2 Oxidized ferredoxin + Pyruvate + CoA (R01196, EC 1.2.7.1, 1.2.7.11). Catalysed by pyruvate ferredoxin oxidoreductase alpha subunit: STH3262; pyruvate ferredoxin oxidoreductase gamma subunit: STH3264; 2-oxoglutarate/2-oxoacid ferredoxin oxidoreductase subunit alpha: STH1317, STH222; 2-oxoglutarate/2-oxoacid ferredoxin oxidoreductase subunit beta: STH1316, STH223; pyruvate-ferredoxin/flavodoxin oxidoreductase: STH3167. Alternatively: Pyruvate + CoA + Oxidized flavodoxin <=> Acetyl-CoA + CO2 + Reduced flavodoxin (R10866, EC 1.2.8.1). Catalysed by pyruvate-ferredoxin/flavodoxin oxidoreductase: STH3167.
2. Pyruvate <=> Phosphoenolpyruvate. ATP + Pyruvate + Orthophosphate <=> AMP + Phosphoenolpyruvate + Diphosphate (R00206, EC 2.7.9.1). Catalysed by pyruvate, orthophosphate dikinase: STH586.
3. Phosphoenolpyruvate <=> Oxaloacetate. Reaction R00345. No gene is listed for this step.
* Alternative to steps 2-3: Pyruvate <=> Oxaloacetate. ATP + Pyruvate + HCO3- <=> ADP + Orthophosphate + Oxaloacetate (R00344, EC 6.4.1.1). Catalysed by pyruvate carboxylase: STH2182.
4. Oxaloacetate <=> (S)-Malate. (S)-Malate + NAD+ <=> Oxaloacetate + NADH + H+ (R00342, EC 1.1.1.37). Catalysed by malate dehydrogenase: STH2543.
5. (S)-Malate <=> Fumarate. (S)-Malate <=> Fumarate + H2O (R01082, EC 4.2.1.2). Catalysed by fumarate hydratase subunit alpha: STH2536, STH2641; fumarate hydratase subunit beta: STH2535, STH2642.
6. Fumarate <=> Succinate. Quinone + Succinate <=> Hydroquinone + Fumarate (R02164, EC 1.3.5.1). Catalysed by succinate dehydrogenase flavoprotein subunit: STH2639, STH3175; succinate dehydrogenase iron-sulfur subunit: STH2640, STH3174; succinate dehydrogenase cytochrome b subunit: STH2637, STH3176; succinate dehydrogenase membrane anchor subunit: STH2638.
7. Succinate <=> Succinyl-CoA. ATP + Succinate + CoA <=> ADP + Orthophosphate + Succinyl-CoA (R00405, EC 6.2.1.5). Catalysed by succinyl-CoA synthetase alpha subunit: STH2532; succinyl-CoA synthetase beta subunit: STH2533.
8. Succinyl-CoA <=> 2-Oxoglutarate. 2 Reduced ferredoxin + Succinyl-CoA + CO2 + 2 H+ <=> 2 Oxidized ferredoxin + 2-Oxoglutarate + CoA (R01197, EC 1.2.7.11, 1.2.7.3). Catalysed by 2-oxoglutarate/2-oxoacid ferredoxin oxidoreductase subunit alpha: STH1317, STH222; 2-oxoglutarate/2-oxoacid ferredoxin oxidoreductase subunit beta: STH1316, STH223; 2-oxoglutarate ferredoxin oxidoreductase subunit delta: STH221; 2-oxoglutarate ferredoxin oxidoreductase subunit gamma: STH224.
9. 2-Oxoglutarate <=> Isocitrate. Isocitrate + NADP+ <=> 2-Oxoglutarate + CO2 + NADPH + H+ (R00267, EC 1.1.1.42). Catalysed by isocitrate dehydrogenase: STH2544.
10. Isocitrate <=> cis-Aconitate. Isocitrate <=> cis-Aconitate + H2O (R01900, EC 4.2.1.3). Catalysed by aconitate hydratase: STH3164.
11. cis-Aconitate <=> Citrate. Citrate <=> cis-Aconitate + H2O (R01325, EC 4.2.1.3). Catalysed by aconitate hydratase: STH3164.
12. Citrate <=> (3S)-Citryl-CoA. Reaction R01322. No gene is listed for this step.
13. (3S)-Citryl-CoA <=> Oxaloacetate + Acetyl-CoA. Reaction R00354. No gene is listed for this step.

[Reaction sequence 4 (genes listed for only part of it)]
1. CO2 + D-Ribulose 1,5-bisphosphate <=> 3-Phospho-D-glycerate. Reaction R00024. No gene is listed for this step.
2. 3-Phospho-D-glycerate <=> 3-Phospho-D-glyceroyl phosphate. ATP + 3-Phospho-D-glycerate <=> ADP + 3-Phospho-D-glyceroyl phosphate (R01512, EC 2.7.2.3). Catalysed by phosphoglycerate kinase: STH242.
3. 3-Phospho-D-glyceroyl phosphate <=> D-Glyceraldehyde 3-phosphate. D-Glyceraldehyde 3-phosphate + Orthophosphate + NAD+ <=> 3-Phospho-D-glyceroyl phosphate + NADH + H+ (R01061, EC 1.2.1.12). Catalysed by glyceraldehyde 3-phosphate dehydrogenase (phosphorylating): STH1645, STH2164.
4. D-Glyceraldehyde 3-phosphate <=> Glycerone phosphate (R01015, EC 5.3.1.1). Catalysed by triosephosphate isomerase (TIM): STH244.
5. D-Glyceraldehyde 3-phosphate + Glycerone phosphate <=> D-Fructose 1,6-bisphosphate. D-Fructose 1,6-bisphosphate <=> Glycerone phosphate + D-Glyceraldehyde 3-phosphate (R01068, EC 4.1.2.13). Catalysed by fructose-bisphosphate aldolase, class II: STH2683.
6. D-Fructose 1,6-bisphosphate <=> D-Fructose 6-phosphate. D-Fructose 1,6-bisphosphate + H2O <=> D-Fructose 6-phosphate + Orthophosphate (R00762, EC 3.1.3.11). Catalysed by fructose-1,6-bisphosphatase II: STH67.
7. D-Fructose 6-phosphate + D-Glyceraldehyde 3-phosphate <=> D-Erythrose 4-phosphate + D-Xylulose 5-phosphate. Reaction R01067 (STH2121, STH2310, STH2311), as in step 1 of reaction sequence 1.
8. D-Erythrose 4-phosphate + Glycerone phosphate <=> Sedoheptulose 1,7-bisphosphate. Sedoheptulose 1,7-bisphosphate <=> Glycerone phosphate + D-Erythrose 4-phosphate (R01829, EC 4.1.2.13). Catalysed by fructose-bisphosphate aldolase, class II: STH2683.
9. From the product of step 7: D-Erythrose 4-phosphate + D-Fructose 6-phosphate <=> Sedoheptulose 7-phosphate + D-Glyceraldehyde 3-phosphate. Reaction R08575 (STH66), as in step 2 of reaction sequence 1.
10. From the product of step 8: Sedoheptulose 1,7-bisphosphate <=> Sedoheptulose 7-phosphate. Reaction R01845. No gene is listed for this step.
11. Sedoheptulose 7-phosphate + D-Glyceraldehyde 3-phosphate <=> D-Ribose 5-phosphate + D-Xylulose 5-phosphate. Reaction R01641 (STH2121, STH2310, STH2311), as in step 3 of reaction sequence 1.
12. D-Ribose 5-phosphate <=> D-Ribulose 5-phosphate. Reaction R01056 (STH2337, STH77), as in step 5 of reaction sequence 1.
13. From the product of step 11: D-Xylulose 5-phosphate <=> D-Ribulose 5-phosphate. Reaction R01529 (STH1355, STH2338), as in step 4 of reaction sequence 1.
14. D-Ribulose 5-phosphate <=> D-Ribulose 1,5-bisphosphate. Reaction R01523. No gene is listed for this step.

[Reaction sequence 5 (genes listed for only part of it)]
1. beta-D-Glucose 6-phosphate <=> D-Glucono-1,5-lactone 6-phosphate. Reaction R02736 or R10907. No gene is listed for this step.
2. D-Glucono-1,5-lactone 6-phosphate <=> 6-Phospho-D-gluconate. Reaction R02035. No gene is listed for this step.
3. 6-Phospho-D-gluconate <=> D-Ribulose 5-phosphate. Reaction R01528 or R10221. No gene is listed for this step.
4. D-Ribulose 5-phosphate <=> D-Xylulose 5-phosphate. Reaction R01529 (STH1355, STH2338), as in step 4 of reaction sequence 1.
5. From the product of step 3: D-Ribulose 5-phosphate <=> D-Ribose 5-phosphate. Reaction R01056 (STH2337, STH77), as in step 5 of reaction sequence 1.
6. D-Ribose 5-phosphate + D-Xylulose 5-phosphate <=> Sedoheptulose 7-phosphate + D-Glyceraldehyde 3-phosphate. Reaction R01641 (STH2121, STH2310, STH2311), as in step 3 of reaction sequence 1.
7. Sedoheptulose 7-phosphate + D-Glyceraldehyde 3-phosphate <=> D-Erythrose 4-phosphate + D-Fructose 6-phosphate. Reaction R08575 (STH66), as in step 2 of reaction sequence 1.
8. D-Erythrose 4-phosphate + D-Xylulose 5-phosphate <=> D-Fructose 6-phosphate + D-Glyceraldehyde 3-phosphate. Reaction R01067 (STH2121, STH2310, STH2311), as in step 1 of reaction sequence 1.
9. D-Fructose 6-phosphate <=> alpha-D-Glucose 6-phosphate. alpha-D-Glucose 6-phosphate <=> D-Fructose 6-phosphate (R13199, EC 5.3.1.9). Catalysed by glucose-6-phosphate isomerase: STH1008.
10. alpha-D-Glucose 6-phosphate <=> beta-D-Glucose 6-phosphate (R02739, EC 5.3.1.9). Catalysed by glucose-6-phosphate isomerase: STH1008.

[Reaction sequence 6 (genes listed for only part of it)]
1. Phenylacetic acid <=> Phenylacetyl-CoA. ATP + Phenylacetic acid + CoA <=> AMP + Diphosphate + Phenylacetyl-CoA (R02539, EC 6.2.1.30). Catalysed by phenylacetate-CoA ligase: STH702.
2. Phenylacetyl-CoA <=> 2-(1,2-Epoxy-1,2-dihydrophenyl)acetyl-CoA. Phenylacetyl-CoA + Oxygen + NADPH + H+ <=> 2-(1,2-Epoxy-1,2-dihydrophenyl)acetyl-CoA + H2O + NADP+ (R09838, EC 1.14.13.149). Catalysed by ring-1,2-phenylacetyl-CoA epoxidase subunit PaaA: paaA (STH2486); ring-1,2-phenylacetyl-CoA epoxidase subunit PaaB: paaB (STH2485); ring-1,2-phenylacetyl-CoA epoxidase subunit PaaC: paaC (STH2484); ring-1,2-phenylacetyl-CoA epoxidase subunit PaaD: paaD (STH2483).
3. 2-(1,2-Epoxy-1,2-dihydrophenyl)acetyl-CoA <=> 2-Oxepin-2(3H)-ylideneacetyl-CoA (R09837, EC 5.3.3.18). Catalysed by 2-(1,2-epoxy-1,2-dihydrophenyl)acetyl-CoA isomerase: STH213.
4. 2-Oxepin-2(3H)-ylideneacetyl-CoA <=> 3-Oxo-5,6-dehydrosuberyl-CoA semialdehyde. Reaction R09836. No gene is listed for this step.
5. 3-Oxo-5,6-dehydrosuberyl-CoA semialdehyde <=> 3-Oxo-5,6-dehydrosuberyl-CoA. Reaction R09820. No gene is listed for this step.
6. 3-Oxo-5,6-dehydrosuberyl-CoA <=> 5-Carboxy-2-pentenoyl-CoA. 3-Oxo-5,6-dehydrosuberyl-CoA + CoA <=> 5-Carboxy-2-pentenoyl-CoA + Acetyl-CoA (R09839, EC 2.3.1.223). Catalysed by 2-(1,2-epoxy-1,2-dihydrophenyl)acetyl-CoA isomerase: STH213.
7. 5-Carboxy-2-pentenoyl-CoA <=> (3S)-3-Hydroxyadipyl-CoA. 5-Carboxy-2-pentenoyl-CoA + H2O <=> (3S)-3-Hydroxyadipyl-CoA (R06942, EC 4.2.1.17). Catalysed by enoyl-CoA hydratase: STH212.
8. (3S)-3-Hydroxyadipyl-CoA <=> 3-Oxoadipyl-CoA. (3S)-3-Hydroxyadipyl-CoA + NAD+ <=> 3-Oxoadipyl-CoA + NADH + H+ (R06941, EC 1.1.1.157). Catalysed by 3-hydroxybutyryl-CoA dehydrogenase: STH214, STH2584, STH2912.
9. 3-Oxoadipyl-CoA <=> Succinyl-CoA. Succinyl-CoA + Acetyl-CoA <=> CoA + 3-Oxoadipyl-CoA (R00829, EC 2.3.1.16). Catalysed by acetyl-CoA acyltransferase: STH3011.

[Reaction sequence 7 (genes listed for only part of it)]
1. Phosphoenolpyruvate <=> (2R)-O-Phospho-3-sulfolactate. (2R)-O-Phospho-3-sulfolactate <=> Sulfite + Phosphoenolpyruvate (R07476, EC 4.4.1.19). Catalysed by phosphosulfolactate synthase: STH2643.
2. (2R)-O-Phospho-3-sulfolactate <=> (2R)-3-Sulfolactate. (2R)-O-Phospho-3-sulfolactate + H2O <=> (2R)-3-Sulfolactate + Orthophosphate (R05789, EC 3.1.3.71). Catalysed by 2-phosphosulfolactate phosphatase: STH1711.
3. (2R)-3-Sulfolactate <=> 3-Sulfopyruvate. (2R)-3-Sulfolactate + NAD+ <=> 3-Sulfopyruvate + NADH + H+ (R07136, EC 1.1.1.37). Catalysed by malate dehydrogenase: STH2543.
4. 3-Sulfopyruvate <=> Sulfoacetaldehyde. Reaction R05774. No gene is listed for this step.
5. Sulfoacetaldehyde <=> Coenzyme M. Reaction R09153. No gene is listed for this step.

[Reaction sequence 8 (genes listed for only part of it)]
1. Nitrate <=> Nitrite. Nitrite + H2O + 2 Oxidized ferredoxin <=> Nitrate + 2 Reduced ferredoxin (R00791, EC 1.7.7.2). Catalysed by ferredoxin-nitrate reductase: narB (STH2056). Alternatively: Nitrite + Acceptor + H2O <=> Nitrate + Reduced acceptor (R00798, EC 1.7.99.-). Catalysed by nitrate reductase (cytochrome): napA (STH917).
2. Nitrite <=> Ammonia. Reaction R00790 or R00787 or R00789. No gene is listed for this step.

[Further reactions]
* Acetyl-CoA <=> Malonyl-CoA. ATP + Acetyl-CoA + HCO3- <=> ADP + Orthophosphate + Malonyl-CoA (R00742, EC 6.4.1.2). Catalysed by acetyl-CoA carboxylase, biotin carboxylase subunit: STH1191; acetyl-CoA carboxylase biotin carboxyl carrier protein: STH1190, STH1572.
* 3-Hydroxypropionyl-CoA <=> Propenoyl-CoA. 3-Hydroxypropionyl-CoA <=> Propenoyl-CoA + H2O (R03045, EC 4.2.1.17). Catalysed by enoyl-CoA hydratase: STH212.
* (S)-Methylmalonyl-CoA <=> (R)-Methylmalonyl-CoA. (R)-Methylmalonyl-CoA <=> (S)-Methylmalonyl-CoA (R02765, EC 5.1.99.1). Catalysed by methylmalonyl-CoA/ethylmalonyl-CoA epimerase: STH1188.
* (R)-Methylmalonyl-CoA <=> Succinyl-CoA (R00833, EC 5.4.99.2). Catalysed by methylmalonyl-CoA mutase, N-terminal domain: STH1186, STH2466; methylmalonyl-CoA mutase, C-terminal domain: STH1187, STH2465.
* Crotonoyl-CoA <=> (S)-3-Hydroxybutanoyl-CoA. (S)-3-Hydroxybutanoyl-CoA <=> Crotonoyl-CoA + H2O (R03026, EC 4.2.1.17). Catalysed by enoyl-CoA hydratase: STH212.
* (S)-3-Hydroxybutanoyl-CoA <=> Acetoacetyl-CoA. (S)-3-Hydroxybutanoyl-CoA + NAD+ <=> Acetoacetyl-CoA + NADH + H+ (R01975, EC 1.1.1.35). Catalysed by 3-hydroxyacyl-CoA dehydrogenase: STH3012.
* Acetoacetyl-CoA <=> Acetyl-CoA. 2 Acetyl-CoA <=> CoA + Acetoacetyl-CoA (R00238, EC 2.3.1.16, 2.3.1.9). Catalysed by acetyl-CoA C-acetyltransferase: STH2913, STH804; acetyl-CoA acyltransferase: STH3011.
* 2-Hydroxymuconate <=> gamma-Oxalocrotonate (R03966, EC 5.3.2.6). Catalysed by 4-oxalocrotonate tautomerase: STH450, STH932.
* 2-Hydroxy-5-methyl-cis,cis-muconate <=> 2-Oxo-5-methyl-cis-muconate (R05389, EC 5.3.2.6). Catalysed by 4-oxalocrotonate tautomerase: STH450, STH932.
* (R)-3-Hydroxybutanoyl-CoA <=> Crotonoyl-CoA. (R)-3-Hydroxybutanoyl-CoA <=> Crotonoyl-CoA + H2O (R03027, EC 4.2.1.55). Catalysed by 3-hydroxybutyryl-CoA dehydratase: STH2537.
* (2S)-Ethylmalonyl-CoA <=> (2R)-Ethylmalonyl-CoA (R09979, EC 5.1.99.1). Catalysed by methylmalonyl-CoA/ethylmalonyl-CoA epimerase: STH1188.
* Oxaloacetate + Acetyl-CoA <=> Citrate. Citrate + CoA <=> Acetyl-CoA + H2O + Oxaloacetate (R00351, EC 2.3.3.1). Catalysed by citrate synthase: STH2542.
* Isocitrate <=> Oxalosuccinate. Isocitrate + NADP+ <=> Oxalosuccinate + NADPH + H+ (R01899, EC 1.1.1.42). Catalysed by isocitrate dehydrogenase: STH2544.
* Oxalosuccinate <=> 2-Oxoglutarate. Oxalosuccinate <=> 2-Oxoglutarate + CO2 (R00268, EC 1.1.1.42). Catalysed by isocitrate dehydrogenase: STH2544.
* 2-Oxoglutarate <=> L-Glutamate. L-Glutamate + NADP+ + H2O <=> 2-Oxoglutarate + Ammonia + NADPH + H+ (R00248, EC 1.4.1.13). Catalysed by glutamate synthase (NADPH) large chain: STH230.
* 5-Aminopentanoate <=> 5-Oxopentanoate. 5-Aminopentanoate + 2-Oxoglutarate <=> 5-Oxopentanoate + L-Glutamate (R02274, EC 2.6.1.48). Catalysed by 4-aminobutyrate aminotransferase / (S)-3-amino-2-methylpropionate transaminase / 5-aminovalerate transaminase: STH616.
* 5-Oxopentanoate <=> Glutarate. 5-Oxopentanoate + NAD+ + H2O <=> Glutarate + NADH + H+ (R02401, EC 1.2.1.20). Catalysed by succinate-semialdehyde dehydrogenase / glutarate-semialdehyde dehydrogenase: STH722.
* Glycine <=> L-Serine. 5,10-Methylenetetrahydrofolate + Glycine + H2O <=> Tetrahydrofolate + L-Serine (R00945, EC 2.1.2.1). Catalysed by glycine hydroxymethyltransferase: STH1917.
* L-Serine <=> Hydroxypyruvate. L-Serine + Glyoxylate <=> Hydroxypyruvate + Glycine (R00588, EC 2.6.1.45). Catalysed by alanine-glyoxylate transaminase / serine-glyoxylate transaminase / serine-pyruvate transaminase: STH3178.
* Hydroxypyruvate <=> D-Glycerate. D-Glycerate + NAD+ <=> Hydroxypyruvate + NADH + H+ (R01388, EC 1.1.1.26). Catalysed by glyoxylate reductase: STH3215.
* D-Glycerate <=> 2-Phospho-D-glycerate. D-Glycerate + ATP <=> 2-Phospho-D-glycerate + ADP (R08572, EC 2.7.1.165). Catalysed by glycerate 2-kinase: STH2490.
* 2-Phospho-D-glycerate <=> Phosphoenolpyruvate. 2-Phospho-D-glycerate <=> Phosphoenolpyruvate + H2O (R00658, EC 4.2.1.11). Catalysed by enolase 1/2/3: STH249.
* trans-Cinnamate <=> cis-3-(3-Carboxyethenyl)-3,5-cyclohexadiene-1,2-diol. trans-Cinnamate + Oxygen + NADH + H+ <=> cis-3-(3-Carboxyethenyl)-3,5-cyclohexadiene-1,2-diol + NAD+ (R06783, EC 1.14.12.19). Catalysed by 3-phenylpropionate/trans-cinnamate dioxygenase ferredoxin component: STH2039.
* Acetate <=> Acetyl-CoA. ATP + Acetate + CoA <=> AMP + Diphosphate + Acetyl-CoA (R00235, EC 6.2.1.1). Catalysed by acetyl-CoA synthetase: STH1025, STH2321, STH881.
* CO2 <=> Formate. CO2 + Hydrogen <=> Formate (R12754, EC 1.17.98.5, 1.17.98.-). Catalysed by iron hydrogenase HydA2: STH3293.
* Formate + Tetrahydrofolate <=> 10-Formyltetrahydrofolate. Tetrahydrofolate + Formate + ATP <=> ADP + Orthophosphate + 10-Formyltetrahydrofolate (R00943, EC 6.3.4.3). Catalysed by formate--tetrahydrofolate ligase: STH3189.
* 10-Formyltetrahydrofolate <=> 5,10-Methenyltetrahydrofolate. 5,10-Methenyltetrahydrofolate + H2O <=> 10-Formyltetrahydrofolate + H+ (R01655, EC 3.5.4.9). Catalysed by methylenetetrahydrofolate dehydrogenase (NADP+) / methenyltetrahydrofolate cyclohydrolase: STH1847.
* 5,10-Methenyltetrahydrofolate <=> 5,10-Methylenetetrahydrofolate. 5,10-Methylenetetrahydrofolate + NADP+ <=> 5,10-Methenyltetrahydrofolate + NADPH (R01220, EC 1.5.1.5). Catalysed by methylenetetrahydrofolate dehydrogenase (NADP+) / methenyltetrahydrofolate cyclohydrolase: STH1847.
* 5,10-Methylenetetrahydrofolate <=> 5-Methyltetrahydrofolate. 5-Methyltetrahydrofolate + NAD+ <=> 5,10-Methylenetetrahydrofolate + NADH + H+ (R07168, EC 1.5.1.54). Catalysed by methylenetetrahydrofolate reductase (NADH): STH2502.
* D-Glyceraldehyde <=> D-Glycerate. D-Glyceraldehyde + H2O + Oxidized ferredoxin <=> D-Glycerate + H+ + Reduced ferredoxin (R08571, EC 1.2.7.5). Catalysed by aldehyde:ferredoxin oxidoreductase: STH2051, STH2598, STH2886, STH3283, STH3298.
* L-Aspartate <=> 4-Phospho-L-aspartate. ATP + L-Aspartate <=> ADP + 4-Phospho-L-aspartate (R00480, EC 2.7.2.4). Catalysed by aspartate kinase: STH1548, STH1686.

The pathway described above: Microbial metabolism in diverse environments - Symbiobacterium thermophilum
KEGG pathway sth01120
Class: Pathway map
